AGORA2 Acinetobacter baumannii WM99c: Fatty acid oxidation
Organism: Acinetobacter baumannii WM99c
8 reactions and 11 genes.

- Acetyl-CoA + Butanoyl-CoA <=> 3-Oxohexanoyl-CoA + CoA in the cytosol. acetyl-CoA C-acyltransferase (butanoyl-CoA) (r) (EC 2.3.1.16), encoded by (ABWM_RS0108310 or ABWM_RS0108765 or ABWM_RS0101465 or ABWM_RS0108265 or ABWM_RS0113880) or (ABWM_RS0108765 or ABWM_RS0108310 or ABWM_RS0104185 or ABWM_RS0116570 or ABWM_RS0101465 or ABWM_RS0108265 or ABWM_RS0115805 or ABWM_RS0113880). MetaNetX MNXR343.
- Acetyl-CoA + Hexanoyl-CoA (n-C6:0CoA) <=> 3-Oxooctanoyl-CoA + CoA in the cytosol. acetyl-CoA C-acyltransferase (hexanoyl-CoA) (r) (EC 2.3.1.16), encoded by ABWM_RS0108765 or ABWM_RS0108310 or ABWM_RS0113880 or ABWM_RS0108265 or ABWM_RS0101465. MetaNetX MNXR344.
- Acetyl-CoA + Octanoyl-CoA (n-C8:0CoA) <=> 3-Oxodecanoyl-CoA + CoA in the cytosol. acetyl-CoA C-acyltransferase (octanoyl-CoA) (r) (EC 2.3.1.16), encoded by ABWM_RS0108765 or ABWM_RS0108310 or ABWM_RS0113880 or ABWM_RS0101465 or ABWM_RS0108265. MetaNetX MNXR345.
- Acetyl-CoA + Decanoyl-CoA (n-C10:0CoA) <=> 3-Oxododecanoyl-CoA + CoA in the cytosol. acetyl-CoA C-acyltransferase (decanoyl-CoA) (r) (EC 2.3.1.16), encoded by ABWM_RS0113880 or ABWM_RS0101465 or ABWM_RS0108265 or ABWM_RS0108310 or ABWM_RS0108765. MetaNetX MNXR346.
- Acetyl-CoA + Dodecanoyl-CoA (n-C12:0CoA) <=> 3-Oxotetradecanoyl-CoA + CoA in the cytosol. acetyl-CoA C-acyltransferase (dodecanoyl-CoA) (r) (EC 2.3.1.16), encoded by ABWM_RS0108310 or ABWM_RS0108765 or ABWM_RS0101465 or ABWM_RS0108265 or ABWM_RS0113880. MetaNetX MNXR347.
- Acetyl-CoA + Tetradecanoyl-CoA (n-C14:0CoA) <=> 3-oxopalmitoyl-CoA(4-) + CoA in the cytosol. acetyl-CoA C-acyltransferase (tetradecanoyl-CoA) (r) (EC 2.3.1.16), encoded by ABWM_RS0101465 or ABWM_RS0108265 or ABWM_RS0113880 or ABWM_RS0108310 or ABWM_RS0108765. MetaNetX MNXR348.
- acyl carrier protein + Acetyl-CoA <=> Acetyl-ACP + CoA in the cytosol. Acetyl Coenzyme A Acp Transacylase (EC 2.3.1.38), encoded by unknown gene and ABWM_RS0113175. MetaNetX MNXR35617.
- acyl carrier protein + Malonyl-CoA <=> CoA + Malonyl-[acyl-carrier protein] in the cytosol. Malonyl Coenzyme A-Acp Transacylase (EC 2.3.1.85), encoded by ABWM_RS0101380 or ABWM_RS0102180. MetaNetX MNXR35619.

Genes: ABWM_RS0108310, ABWM_RS0108765, ABWM_RS0101465, ABWM_RS0108265, ABWM_RS0113880, ABWM_RS0104185, ABWM_RS0116570, ABWM_RS0115805, ABWM_RS0113175, ABWM_RS0101380, ABWM_RS0102180